One subsystem of Gut microbiome atlas model msp_0543c, a genome-scale metabolic model of Alistipes sp. CHKCI003 (metagenomic species pangenome msp_0543c): 4 reactions.
The model file names no subsystems; reactions are grouped by the subsystem or pathway that their identifiers have in BiGG, VMH, KEGG or MetaCyc, so a group may be only a fragment of its pathway.

1. L-Phenylalanine:2-oxoglutarate aminotransferase, EC 2.6.1.1, 2.6.1.1, 2.6.1.9, 2.6.1.5, 2.6.1.57, 2.6.1.58, 2.6.1.9
   2-Oxoglutarate + L-Phenylalanine <=> L-Glutamate + Phenylpyruvate  (cytosol)

2. 4-hydroxy-2-oxopentanoate pyruvate-lyase, EC 4.1.3.39
   Pyruvate + Acetaldehyde <=> 4-Hydroxy-2-oxovalerate  (cytosol)

3. S-Adenosyl-L-methionine:caffeoyl-CoA 3-O-methyltransferase, EC 2.1.1.104
   S-Adenosyl-L-methionine + Caffeoyl-CoA => S-Adenosyl-homocysteine + H+ + Feruloyl-CoA  (cytosol)

4. Phenylglyoxylate:NAD+ oxidoreductase, EC 1.2.1.58
   NAD + CoA + Benzoylformate => NADH + CO2 + Benzoyl-CoA  (cytosol)

Subsystem: Phenylalanine metabolism